Pantothenate and CoA biosynthesis in Pyrococcus horikoshii (strain ATCC 700860 / DSM 12428 / JCM 9974 / NBRC 100139 / OT-3)
Subsystem of Path2Models BMID000000141033, a genome-scale metabolic model of Pyrococcus horikoshii (strain ATCC 700860 / DSM 12428 / JCM 9974 / NBRC 100139 / OT-3). It holds 10 reactions and 13 genes.
The model assigns no subsystems; reactions are grouped by the KEGG pathway of their KEGG reaction, so a group may be only a fragment of its pathway. Arrows are two-way because the pipeline did not curate directions.

reaction | equation | compartment | EC | gene rule | PMID
ATP:dephospho-CoA 3'-phosphotransferase | H(+) + CoA + ADP <-> ATP + 3'-dephospho-CoA(2-) | intracellular | 2.7.1.24 | PH_RS02390 or MetaCyc_GJWR_619_MONOMER | -
ATP:pantetheine-4'-phosphate adenylyltransferase | H(+) + ATP + D-pantetheine 4'-phosphate <-> diphosphate(3-) + 3'-dephospho-CoA(2-) | intracellular | 2.7.7.3 | coaD or MetaCyc_GJWR_619_MONOMER | -
Dephospho-CoA nucleotidohydrolase | H2O + 3'-dephospho-CoA(2-) <-> 2 H(+) + AMP + D-pantetheine 4'-phosphate | intracellular | 3.6.1.9 | coaD | -
N-[(R)-4'-Phosphopantothenoyl]-L-cysteine carboxy-lyase | H(+) + N-[(R)-4-phosphonatopantothenoyl]-L-cysteinate <-> CO(2) + D-pantetheine 4'-phosphate | intracellular | 4.1.1.36 | coaBC or MetaCyc_GJWR_1443_MONOMER | -
(R)-4'-Phosphopantothenate:L-cysteine ligase | H(+) + diphosphate(3-) + AMP + N-[(R)-4-phosphonatopantothenoyl]-L-cysteinate <-> ATP + (R)-4'-phosphopantothenate + L-cysteine zwitterion | intracellular | 6.3.2.5 | coaBC | -
(R)-4'-Phosphopantothenate:L-cysteine ligase | (R)-4'-phosphopantothenate + L-cysteine zwitterion + CTP(3-) <-> H(+) + diphosphate(3-) + CMP + N-[(R)-4-phosphonatopantothenoyl]-L-cysteinate | intracellular | 6.3.2.5 | coaBC or MetaCyc_GJWR_1443_MONOMER | -
(R)-4-phosphopantoate:beta-alanine ligase (AMP-forming) | H(+) + diphosphate(3-) + AMP + (R)-4'-phosphopantothenate <-> beta-alanine zwitterion + (R)-4-phosphonatopantoate + ATP | intracellular | 6.3.2.36 | PH_RS06935 or MetaCyc_GJWR_1469_MONOMER | -
ATP:(R)-pantoate 4-phosphotransferase | H(+) + (R)-4-phosphonatopantoate + ADP <-> ATP + (R)-pantoate | intracellular | 2.7.1.169 | PH_RS08615 or MetaCyc_GJWR_1823_MONOMER | -
(R)-Pantoate:NADP+ 2-oxidoreductase | H(+) + NADPH + 2-dehydropantoate <-> NADP(+) + (R)-pantoate | intracellular | 1.1.1.169 | PH_RS06590 or MetaCyc_GJWR_1396_MONOMER | -
5,10-Methylenetetrahydrofolate:3-methyl-2-oxobutanoate hydroxymethyltransferase | (6R)-5,10-methylenetetrahydrofolate + H2O + 3-methyl-2-oxobutanoate <-> (6S)-5,6,7,8-tetrahydrofolate + 2-dehydropantoate | intracellular | 2.1.2.11 | panB or MetaCyc_GJWR_948_MONOMER | -

Genes: PH_RS02390, MetaCyc_GJWR_619_MONOMER, coaBC, MetaCyc_GJWR_1443_MONOMER, PH_RS06590, MetaCyc_GJWR_1396_MONOMER, panB, MetaCyc_GJWR_948_MONOMER, coaD, PH_RS06935, MetaCyc_GJWR_1469_MONOMER, PH_RS08615, MetaCyc_GJWR_1823_MONOMER